SRR9206067.asm1 (Gibbons-Lab/2021_microbiome_course_data): Arginine and proline metabolism
Organism: an organism or community that the file does not name
26 reactions and 19 genes.
The model file names no subsystems; reactions are grouped by the subsystem or pathway that their identifiers have in BiGG, VMH, KEGG or MetaCyc, so a group may be only a fragment of its pathway.

1. 4-aminobutyrate transaminase (ABTA), EC 2.6.1.19
   4-Aminobutanoate + 2-Oxoglutarate => L-Glutamate + Succinic semialdehyde  (cytosol)
   Genes: k141_54_436

2. Acetylornithine transaminase (ACOTA), EC 2.6.1.11
   N2-Acetyl-L-ornithine + 2-Oxoglutarate <=> N-Acetyl-L-glutamate 5-semialdehyde + L-Glutamate  (cytosol)
   Genes: k141_37_139 or k141_54_436

3. N-acetyl-g-glutamyl-phosphate reductase (AGPR), EC 1.2.1.38
   N-Acetyl-L-glutamate 5-semialdehyde + NADP+ + Phosphate <=> N-Acetyl-L-glutamyl 5-phosphate + H+ + NADPH  (cytosol)
   Genes: k141_37_138

4. N-acetylornithine deacetylase (NACODA)
   N-Acetyl-L-glutamate 5-semialdehyde + H2O => Acetate + L-Glutamate 5-semialdehyde  (cytosol)
   Genes: k141_37_275

5. L-glutamate 5-semialdehyde dehydratase (spontaneous) (G5SADs)
   L-Glutamate 5-semialdehyde => 1-Pyrroline-5-carboxylate + H2O + H+  (cytosol)
   Genes: none (spontaneous)

6. Pyrroline-5-carboxylate reductase (P5CR), EC 1.5.1.2
   1-Pyrroline-5-carboxylate + 2 H+ + NADPH => NADP+ + L-Proline  (cytosol)
   Genes: k141_37_140

7. Pyrroline-5-carboxylate reductase(nadh) (P5CRx), EC 1.5.1.2, 1.5.99.8
   1-Pyrroline-5-carboxylate + 2 H+ + NADH => NAD+ + L-Proline  (cytosol)
   Genes: k141_37_140

8. Ornithine transaminase (ORNTA), EC 2.6.1.13
   2-Oxoglutarate + Ornithine <=> L-Glutamate 5-semialdehyde + L-Glutamate  (cytosol)
   Genes: k141_37_139

9. Glutamate 5-kinase (GLU5K), EC 2.7.2.11
   ATP + L-Glutamate => ADP + L-Glutamate 5-phosphate  (cytosol)
   Genes: k141_37_158 or k141_37_159

10. Glutamate-5-semialdehyde dehydrogenase (G5SD), EC 1.2.1.41
   L-Glutamate 5-phosphate + H+ + NADPH => L-Glutamate 5-semialdehyde + NADP+ + Phosphate  (cytosol)
   Genes: k141_37_159

11. Glutamate 5 semialdehyde dehydrogenase (G5SD2), EC 1.2.1.41
   L-Glutamate 5-phosphate + H+ + NADH => L-Glutamate 5-semialdehyde + NAD+ + Phosphate  (cytosol)
   Genes: k141_37_159

12. Acetylglutamate kinase (ACGK), EC 2.7.2.8
   N-Acetyl-L-glutamate + ATP => N-Acetyl-L-glutamyl 5-phosphate + ADP  (cytosol)
   Genes: k141_37_394

13. Aminopeptidase (pro-gly) (AMPTASEPG)
   H2O + L-Prolinylglycine => Glycine + L-Proline  (cytosol)
   Genes: k141_22_95 or k141_41_317

14. Arginine decarboxylase (ARGDCpp), EC 4.1.1.19
   L-Arginine + H+ => Agmatine + CO2  (periplasm)
   Genes: k141_37_395

15. Carbamoyl-phosphate synthase (glutamine-hydrolysing) (CBPS), EC 6.3.5.5
   2 ATP + L-Glutamine + H2O + Bicarbonate => 2 ADP + Carbamoyl phosphate + L-Glutamate + 2 H+ + Phosphate  (cytosol)
   Genes: k141_15_96 or k141_15_97 or k141_38_92 or (k141_15_96 and k141_15_97) or (k141_15_96 and k141_38_92)

16. Ornithine carbamoyltransferase (OCBT), EC 2.1.3.3
   Carbamoyl phosphate + Ornithine <=> L-Citrulline + H+ + Phosphate  (cytosol)
   Genes: k141_37_162

17. Argininosuccinate synthase (ARGSS), EC 6.3.4.5
   L-Aspartate + ATP + L-Citrulline => AMP + N(omega)-(L-Arginino)succinate + H+ + Diphosphate  (cytosol)
   Genes: k141_37_137 or k141_37_145

18. Argininosuccinate lyase (ARGSL), EC 4.3.2.1
   N(omega)-(L-Arginino)succinate <=> L-Arginine + Fumarate  (cytosol)
   Genes: k141_37_145

19. Arginine decarboxylase (ARGDC), EC 4.1.1.19
   L-Arginine + H+ => Agmatine + CO2  (cytosol)
   Genes: k141_37_395

20. L Arginine pyruvate transaminase (ARUH), EC 2.6.1.84
   L-Arginine + Pyruvate <=> 2-Oxoarginine + L-Alanine  (cytosol)
   Genes: k141_37_77

21. Trans-4-Hydroxy-L-proline:NAD+ 5-oxidoreductase Arginine and proline metabolism EC:1.5.1.2 (HPROx), EC 1.5.1.12
   Trans 4 Hydroxy L proline + NAD+ <=> L 1 Pyrroline 3 hydroxy 5 carboxylate + 2 H+ + NADH  (cytosol)

22. L-1-pyrroline-3-hydroxy-5-carboxylate dehydrogenase (PHCD), EC 1.2.1.88, 1.5.1.12
   L 1 Pyrroline 3 hydroxy 5 carboxylate + 2 H2O + NAD+ => L erythro 4 Hydroxyglutamate + H+ + NADH  (cytosol)

23. L erythro 4 Hydroxyglutamate2 oxoglutarate aminotransferase (EHGLAT), EC 2.6.1.23
   2-Oxoglutarate + L erythro 4 Hydroxyglutamate => 4 Hydroxy 2 oxoglutarate + L-Glutamate  (cytosol)
   Genes: k141_18_38 or k141_37_77

24. 5-methylthioribose kinase (MTRK), EC 2.7.1.100
   5-Methylthio-D-ribose + ATP => 5-Methylthio-5-deoxy-D-ribose 1-phosphate + ADP + H+  (cytosol)

25. 5-methylthioribose-1-phosphate isomerase (MTRI), EC 5.3.1.23
   5-Methylthio-5-deoxy-D-ribose 1-phosphate <=> 5-Methylthio-5-deoxy-D-ribulose 1-phosphate  (cytosol)

26. 5-Methylthio-5-deoxy-D-ribulose 1-phosphate dehydratase (MDRPD), EC 4.2.1.109
   5-Methylthio-5-deoxy-D-ribulose 1-phosphate => 2,3-diketo-5-methylthio-1-phosphopentane + H2O  (cytosol)